Valine, leucine and isoleucine degradation in Pan paniscus
Subsystem of Path2Models BMID000000142379, a genome-scale metabolic model of Pan paniscus. It holds 39 reactions and 47 genes.
The model assigns no subsystems; reactions are grouped by the KEGG pathway of their KEGG reaction, so a group may be only a fragment of its pathway. Arrows are two-way because the pipeline did not curate directions.

- acetoacetate + succinyl-CoA(5-) <-> acetoacetyl-CoA(4-) + succinate(2-) in the intracellular. succinyl-CoA:acetoacetate CoA-transferase (EC 2.8.3.5), encoded by OXCT1 or OXCT2.
- CoA + acetoacetyl-CoA(4-) <-> 2 acetyl-CoA(4-) in the intracellular. Acetyl-CoA:acetyl-CoA C-acetyltransferase (EC 2.3.1.16, 2.3.1.9), encoded by ACAT1 or ACAT2.
- H(+) + CoA + (3S)-3-hydroxy-3-methylglutaryl-CoA(5-) <-> acetoacetyl-CoA(4-) + H2O + acetyl-CoA(4-) in the intracellular. acetyl-CoA:acetoacetyl-CoA C-acetyltransferase (thioester-hydrolysing, carboxymethyl-forming) (EC 2.3.3.10, 4.1.3.5), encoded by HMGCS2 or HMGCS1.
- acetoacetate + acetyl-CoA(4-) <-> (3S)-3-hydroxy-3-methylglutaryl-CoA(5-) in the intracellular. (S)-3-hydroxy-3-methylglutaryl-CoA acetoacetate-lyase (acetyl-CoA-forming) (EC 4.1.3.4), encoded by HMGCL.
- H2O + 3-methylglutaconyl-CoA <-> (3S)-3-hydroxy-3-methylglutaryl-CoA(5-) in the intracellular. (S)-3-Hydroxy-3-methylglutaryl-CoA hydro-lyase (trans-3-methylglutaconyl-CoA-forming) (EC 4.2.1.18), encoded by AUH.
- CoA + 2-methylacetoacetyl-CoA(4-) <-> acetyl-CoA(4-) + propionyl-CoA(4-) in the intracellular. acetyl-CoA:propanoyl-CoA 2-C-acetyltransferase (EC 2.3.1.16, 2.3.1.9), encoded by HADHB or ACAA2 or ACAA1.
- H(+) + (S)-methylmalonyl-CoA(5-) + ADP + phosphate <-> ATP + bicarbonate + propionyl-CoA(4-) in the intracellular. Propanoyl-CoA:carbon-dioxide ligase (ADP-forming) (EC 6.4.1.3), encoded by PCCB or PCCA.
- H(+) + ADP + phosphate + 3-methylglutaconyl-CoA <-> ATP + 3-methylbut-2-enoyl-CoA + bicarbonate in the intracellular. 3-Methylcrotonoyl-CoA:carbon-dioxide ligase (ADP-forming) (EC 6.4.1.4), encoded by MCCC2 or MCCC1.
- H2O + 3-methylbut-2-enoyl-CoA <-> 3-hydroxyisovaleryl-CoA in the intracellular. 3-Hydroxyisopentyl-CoA hydro-lyase (EC 4.2.1.17), encoded by HADHA or EHHADH or ECHS1.
- H(+) + isovaleryl-CoA + FAD <-> H(+) + FADH2 + 3-methylbut-2-enoyl-CoA in the intracellular. 3-methylbutanoyl-CoA:(acceptor) 2,3-oxidoreductase (EC 1.3.8.4, 1.3.8.7, 1.3.99.10, 1.3.99.3), encoded by IVD or ACADM.
- CoA + NAD(+) + (S)-methylmalonate semialdehyde <-> NADH(2-) + CO(2) + propionyl-CoA(4-) in the intracellular. (S)-Methylmalonate semialdehyde:NAD+ oxidoreductase (CoA-propanoylating) (EC 1.2.1.27), encoded by ALDH6A1.
- 2 H(+) + (S)-3-methyl-2-oxovalerate + Thiamine diphosphate <-> CO(2) + 2-Methyl-1-hydroxybutyl-TPP in the intracellular. R07603 (EC 1.2.4.4), encoded by BCKDHB or BCKDHA.
- H(+) + [Dihydrolipoyllysine-residue (2-methylpropanoyl)transferase] S-(2-methylbutanoyl)dihydrolipoyllysine + Thiamine diphosphate <-> 2-Methyl-1-hydroxybutyl-TPP + Enzyme N6-(lipoyl)lysine in the intracellular. R07604 (EC 1.2.4.4), encoded by BCKDHB or BCKDHA.
- H(+) + NADH(2-) + Enzyme N6-(lipoyl)lysine <-> dihydrolipoylprotein + NAD(+) in the intracellular. enzyme N6-(dihydrolipoyl)lysine:NAD+ oxidoreductase (EC 1.8.1.4), encoded by DLD or OGDHL or OGDH or DLST.
- dihydrolipoylprotein + 2-methylbutanoyl-CoA <-> CoA + [Dihydrolipoyllysine-residue (2-methylpropanoyl)transferase] S-(2-methylbutanoyl)dihydrolipoyllysine in the intracellular. (S)-2-methylbutanoyl-CoA:enzyme N6-(dihydrolipoyl)lysine S-(2-methylbutanoyl)transferase (EC 2.3.1.168), encoded by DBT.
- dihydrolipoylprotein + isobutyryl-CoA <-> CoA + [Dihydrolipoyllysine-residue (2-methylpropanoyl)transferase] S-(2-methylpropanoyl)dihydrolipoyllysine in the intracellular. 2-methylpropanoyl-CoA:enzyme N6-(dihydrolipoyl)lysine S-(2-methylpropanoyl)transferase (EC 2.3.1.168), encoded by DBT.
- H(+) + [Dihydrolipoyllysine-residue (2-methylpropanoyl)transferase] S-(2-methylpropanoyl)dihydrolipoyllysine + Thiamine diphosphate <-> 2-Methyl-1-hydroxypropyl-TPP + Enzyme N6-(lipoyl)lysine in the intracellular. R07600 (EC 1.2.4.4), encoded by BCKDHB or BCKDHA.
- 2 H(+) + 3-methyl-2-oxobutanoate + Thiamine diphosphate <-> CO(2) + 2-Methyl-1-hydroxypropyl-TPP in the intracellular. R07599 (EC 1.2.4.4), encoded by BCKDHB or BCKDHA.
- 2 H(+) + 4-methyl-2-oxopentanoate + Thiamine diphosphate <-> CO(2) + 3-Methyl-1-hydroxybutyl-TPP in the intracellular. R07601 (EC 1.2.4.4), encoded by BCKDHB or BCKDHA.
- H(+) + [Dihydrolipoyllysine-residue (2-methylpropanoyl)transferase] S-(3-methylbutanoyl)dihydrolipoyllysine + Thiamine diphosphate <-> 3-Methyl-1-hydroxybutyl-TPP + Enzyme N6-(lipoyl)lysine in the intracellular. R07602 (EC 1.2.4.4), encoded by BCKDHB or BCKDHA.
- dihydrolipoylprotein + isovaleryl-CoA <-> CoA + [Dihydrolipoyllysine-residue (2-methylpropanoyl)transferase] S-(3-methylbutanoyl)dihydrolipoyllysine in the intracellular. 3-methylbutanoyl-CoA:enzyme N6-(dihydrolipoyl)lysine S-(3-methylbutanoyl)transferase (EC 2.3.1.168), encoded by DBT.
- 3-hydroxy-2-isobutyrate + NAD(+) <-> H(+) + NADH(2-) + (S)-methylmalonate semialdehyde in the intracellular. 3-Hydroxy-2-methylpropanoate:NAD+ oxidoreductase (EC 1.1.1.31, 1.1.1.35), encoded by EHHADH or HADH or HIBADH.
- H2O + dioxygen + (S)-methylmalonate semialdehyde <-> H(+) + methylmalonate(2-) + hydrogen peroxide in the intracellular. (S)-Methylmalonate semialdehyde:oxygen oxidoreductase (EC 1.2.3.1), encoded by AOX1.
- H2O + NAD(+) + (S)-methylmalonate semialdehyde <-> 2 H(+) + NADH(2-) + methylmalonate(2-) in the intracellular. (S)-Methylmalonate semialdehyde:NAD+ oxidoreductase (EC 1.2.1.3), encoded by ALDH3A2 or ALDH2 or ALDH7A1 or ALDH1B1 or ALDH9A1.
- H(+) + NADH(2-) + 2-methylacetoacetyl-CoA(4-) <-> (2S,3S)-3-hydroxy-2-methylbutanoyl-CoA(4-) + NAD(+) in the intracellular. (2S,3S)-3-hydroxy-2-methylbutanoyl-CoA:NAD+ oxidoreductase (EC 1.1.1.178, 1.1.1.35), encoded by HSD17B10 or EHHADH or HADH.
- H2O + 2-methylbut-2-enoyl-CoA <-> (2S,3S)-3-hydroxy-2-methylbutanoyl-CoA(4-) in the intracellular. (2S,3S)-3-Hydroxy-2-methylbutanoyl-CoA hydro-liase (EC 4.2.1.17), encoded by HADHA or EHHADH or ECHS1.
- H(+) + NADH(2-) + NH4(+) + 4-methyl-2-oxopentanoate <-> L-leucine zwitterion + H2O + NAD(+) in the intracellular. L-leucine:NAD+ oxidoreductase (deaminating) (EC 1.4.1.9), encoded by BCAT1 or BCAT2.
- 4-methyl-2-oxopentanoate + L-glutamate <-> L-leucine zwitterion + 2-oxoglutarate in the intracellular. L-Leucine:2-oxoglutarate aminotransferase (EC 2.6.1.42, 2.6.1.6, 2.6.1.67), encoded by BCAT1 or BCAT2.
- 3-methyl-2-oxobutanoate + L-glutamate <-> L-valine zwitterion + 2-oxoglutarate in the intracellular. L-Valine:2-oxoglutarate aminotransferase (EC 2.6.1.42, 2.6.1.6), encoded by BCAT1 or BCAT2.
- 2-oxoglutarate + L-isoleucine zwitterion <-> (S)-3-methyl-2-oxovalerate + L-glutamate in the intracellular. L-Isoleucine:2-oxoglutarate aminotransferase (EC 2.6.1.42, 2.6.1.67), encoded by BCAT1 or BCAT2 or IL4I1.
- H2O + L-isoleucine zwitterion + dioxygen <-> NH4(+) + hydrogen peroxide + (S)-3-methyl-2-oxovalerate in the intracellular. L-Isoleucine:oxygen oxidoreductase (deaminating) (EC 1.4.3.2), encoded by IL4I1 or BCAT1 or BCAT2.
- H(+) + NADH(2-) + NH4(+) + 3-methyl-2-oxobutanoate <-> L-valine zwitterion + H2O + NAD(+) in the intracellular. L-Valine:NAD+ oxidoreductase(deaminating) (EC 1.4.1.23, 1.4.1.9), encoded by BCAT1 or BCAT2.
- 2-oxoglutarate + (S)-3-aminoisobutyric acid zwitterion <-> L-glutamate + (S)-methylmalonate semialdehyde in the intracellular. L-3-amino-isobutanoate:2-oxoglutarate aminotransferase (EC 2.6.1.22), encoded by ABAT.
- AH2 + methacrylyl-CoA <-> isobutyryl-CoA + an oxidized electron acceptor in the intracellular. 2-methylpropanoyl-CoA:(acceptor) 2,3-oxidoreductase (EC 1.3.8.1, 1.3.8.7, 1.3.99.-, 1.3.99.12), encoded by ACADSB or ACADM or ACADS or ACAD8.
- AH2 + 2-methylbut-2-enoyl-CoA <-> 2-methylbutanoyl-CoA + an oxidized electron acceptor in the intracellular. (S)-2-methylbutanoyl-CoA:acceptor 2,3-oxidoreductase (EC 1.3.8.1, 1.3.8.7, 1.3.99.12, 1.3.99.2, 1.3.99.3), encoded by ACADSB or ACADM or ACADS.
- succinyl-CoA(5-) <-> (R)-methylmalonyl-CoA(5-) in the intracellular. (R)-Methylmalonyl-CoA CoA-carbonylmutase (EC 5.4.99.2), encoded by MMUT.
- (R)-methylmalonyl-CoA(5-) <-> (S)-methylmalonyl-CoA(5-) in the intracellular. Methylmalonyl-CoA epimerase (EC 5.1.99.1), encoded by MCEE.
- H2O + methacrylyl-CoA <-> (S)-3-hydroxyisobutyryl-CoA in the intracellular. (S)-3-Hydroxyisobutyryl-CoA hydro-lyase (EC 4.2.1.17), encoded by HADHA or EHHADH or ECHS1.
- H2O + (S)-3-hydroxyisobutyryl-CoA <-> H(+) + CoA + 3-hydroxy-2-isobutyrate in the intracellular. (S)-3-Hydroxyisobutyryl-CoA hydrolase (EC 3.1.2.4), encoded by HIBCH.

Genes: DLD, OGDHL, OGDH, DLST, ACAT1, ACAT2, HMGCS2, HMGCS1, HMGCL, OXCT1, OXCT2, BCKDHB, BCKDHA, AUH, MCCC2, MCCC1, HADHA, EHHADH, ECHS1, IVD, ACADM, BCAT1, BCAT2, HADHB, ACAA2, ACAA1, HADH, HIBADH, ACADSB, ACADS, ACAD8, DBT, IL4I1, MMUT, MCEE, PCCB, PCCA, AOX1, ALDH3A2, ALDH2, ALDH7A1, ALDH1B1, ALDH9A1, ALDH6A1, ABAT, HSD17B10, HIBCH